Organism: Saccharomyces cerevisiae
Category: Metabolite Pathway / Metabolic

## Reactions
1. Hydrogen Ion + Glycerone phosphate + NADPH => NADP + Glycerol 3-phosphate
2. (2E)-Hexadecenoyl-CoA + Glycerol 3-phosphate => Coenzyme A + 1-palmitoylglycerol 3-phosphate; enzyme: Glycerol-3-phosphate O-acyltransferase (GPT2, SCT1)
3. Palmityl-CoA + 1-palmitoylglycerol 3-phosphate => Coenzyme A + PA(12:0/15:1(11Z)); enzyme: oleoyl-CoA: lysophosphatidate acyltransferase (LOA1, ALE1, TGL4, SLC1, TGL5)
4. Transport: PA(12:0/15:1(11Z)) [Mitochondrial Outer Membrane] => PA(12:0/15:1(11Z)) [Inner Membrane]; transporter: Ups1/Mdm35p heterodimer (UPS1, MDM35)
5. Transport: PA(12:0/15:1(11Z)) [Endoplasmic Reticulum] => PA(12:0/15:1(11Z)) [Mitochondrial Outer Membrane]; transporter: ERMES COMPLEX (MMM1, MDM12, MDM10, MDM34)
6. Cytidine triphosphate + Hydrogen Ion + PA(12:0/15:1(11Z)) => CDP-DG(12:0/15:1(11Z)) + Pyrophosphate; enzyme: Phosphatidate cytidylyltransferase (CDS1, TAM41); EC 2.7.7.41
7. CDP-DG(12:0/15:1(11Z)) + Glycerol 3-phosphate => Cytidine monophosphate + PGP(16:0/16:0) + Hydrogen Ion; enzyme: CDP-diacylglycerol--glycerol-3-phosphate 3-phosphatidyltransferase (PGS1); EC 2.7.8.5
8. Water + PGP(16:0/16:0) => PG(16:0/16:0) + Phosphate; enzyme: Phosphatidylglycerophosphatase GEP4, mitochondrial (GEP4); EC 3.1.3.27
9. PG(16:0/16:0) + CDP-DG(18:0/25:1(9Z)) => Cytidine monophosphate + Hydrogen Ion + CL(12:0/15:1(11Z)/18:0/25:1(9Z)); enzyme: Cardiolipin synthase (CMP-forming) (CRD1); EC 2.7.8.41
10. CL(12:0/15:1(11Z)/18:0/25:1(9Z)) => CL(12:0/15:1(11Z)/18:0/25:1(9Z)) (the change is not specified)
11. CL(12:0/15:1(11Z)/18:0/25:1(9Z)) => 1-MLCL(0:0/16:0/16:0/16:0); enzyme: lipase Cldp1 (CENPK1137D_3078)
12. 1-MLCL(0:0/16:0/16:0/16:0) => 2-MLCL(16:0/16:0/16:0/0:0)
13. 2-MLCL(16:0/16:0/16:0/0:0) => 2-MLCL(16:0/16:0/16:0/0:0) (the change is not specified)
14. 2-MLCL(16:0/16:0/16:0/0:0) => CL(12:0/15:1(11Z)/18:0/25:1(9Z)); enzyme: transacylase Taz1p (CENPK1137D_1833)

## Proteins
Glycerol-3-phosphate O-acyltransferase 2 (GPT2, P36148); Glycerol-3-phosphate O-acyltransferase 1 (SCT1, P32784); acyl-CoA:lyso-phospholipid acyltransferase (ALE1, Q08548); Probable 1-acyl-sn-glycerol-3-phosphate acyltransferase (SLC1, P33333); Lipase 4 (TGL4, P36165); Lysophosphatidic acid:oleoyl-CoA acyltransferase 1 (LOA1, Q06508); Lipase 5 (TGL5, Q12043); CDP-diacylglycerol--glycerol-3-phosphate 3-phosphatidyltransferase (PGS1, P25578); Phosphatidate cytidylyltransferase, mitochondrial (TAM41, P53230); Phosphatidylglycerophosphatase GEP4, mitochondrial (GEP4, P38812); Protein UPS1, mitochondrial (UPS1, Q05776); Mitochondrial distribution and morphology protein 34 (MDM34, P53083); Phosphatidate cytidylyltransferase (CDS1, P38221); Mitochondrial distribution and morphology protein 35 (MDM35, O60200); Maintenance of mitochondrial morphology protein 1 (MMM1, P41800); Mitochondrial distribution and morphology protein 10 (MDM10, P18409); Mitochondrial distribution and morphology protein 12 (MDM12, Q92328); Cardiolipin synthase (CMP-forming) (CRD1, Q07560); lipase Cldp1 (CENPK1137D_3078, N1P9W4); transacylase Taz1p (CENPK1137D_1833, N1NWI7)

## Metabolites
(2E)-Hexadecenoyl-CoA; 1-MLCL(0:0/16:0/16:0/16:0); 1-palmitoylglycerol 3-phosphate; 2-MLCL(16:0/16:0/16:0/0:0); CDP-DG(12:0/15:1(11Z)); CDP-DG(18:0/25:1(9Z)); CL(12:0/15:1(11Z)/18:0/25:1(9Z)); Coenzyme A; Cytidine monophosphate; Cytidine triphosphate; Glycerol 3-phosphate; Glycerone phosphate; Hydrogen Ion; NADP; NADPH; PA(12:0/15:1(11Z)); PG(16:0/16:0); PGP(16:0/16:0); Palmityl-CoA; Phosphate; Pyrophosphate; Water

## Summary
The biosynthesis of cardiolipin (CL) begins in the endoplasmic reticulum. Glycerone phosphate interacts with an NADPH resulting in the release of NADP and glycerol 3-phosphate. Glycerol 3-phosphate reacts with glycerol-3-phosphate O-acyltransferase resulting in the release of 1-acyl-sn-glycerol 3-phosphate (lysophosphatidic acid or LysoPA). The resulting compound reacts with an acyl-CoA via lysophosphatidate acyltransferase, resulting in the release of a phosphatidic acid (PA or 1,2-diacyl-sn-glycerol 3-phosphate). Phosphatidic acid is transported to the mitochondrial outer membrane. Once in, it gets transported into the mitochondrial inner membrane. The phosphatidic acid reacts with cytidine triphosphate through a phosphatidate cytidyltransferase resulting in the release of a CDP-diacylglycerol (CDP-DG). The resulting compound reacts with a glycerol 3-phosphate through a CDP-diacylglycerol-glycerol-3-phosphate 3-phosphatidyltransferase resulting in the release of cytidine monophosphate and phosphatidylglycerophosphate (PGP). PGP reacts with phosphatidylglycerophosphatase GEP4 resulting in the release of phosphatidylglycerol (PG). PG reacts with a CDP-DG through a cardiolipin synthase resulting in the release of CL and cytidine monophosphate. Cardiolipin remodelling begins with the removal of an acyl chain to form 1-monolysocardiolipin (1-MLCL) via the lipase Cld1p. This is followed by the enzyme Taz1p transferring an acyl chain from a phospholipid (e.g. phosphatidylcholine) to reform cardiolipin.

## References
PMID 8196651, PMID 7961476, PMID 15210723, PMID 7476212, PMID 8789261, PMID 9169874, PMID 11544256, PMID 8196765, PMID 24374639, PMID 7608137, PMID 1332308, PMID 8972579, PMID 8203164

Pathway: Cardiolipin Biosynthesis CL(12:0/15:1(11Z)/18:0/25:1(9Z)) (SMP0006203, PW007001)